A KEGG organism pathway
Organism: Mycoplasmopsis bovis PG45 (Prokaryotes > Bacteria > Mycoplasmatota > Mycoplasmopsis)
Derived from the reference map by orthology, which does not show that the pathway is active here.

Reactions:
  Pyruvate + Thiamin diphosphate => 2-(alpha-Hydroxyethyl)thiamine diphosphate. Pyruvate + Thiamin diphosphate <=> 2-(alpha-Hydroxyethyl)thiamine diphosphate + CO2 (R00014, EC 1.2.4.1). Catalysed by pyruvate dehydrogenase E1 component subunit alpha: pdhA (MBOVPG45_0104); pyruvate dehydrogenase E1 component subunit beta: pdhB (MBOVPG45_0105).
  2-(alpha-Hydroxyethyl)thiamine diphosphate + Enzyme N6-(lipoyl)lysine <=> [Dihydrolipoyllysine-residue acetyltransferase] S-acetyldihydrolipoyllysine + Thiamin diphosphate (R03270, EC 1.2.4.1). Catalysed by pyruvate dehydrogenase E1 component subunit alpha: pdhA; pyruvate dehydrogenase E1 component subunit beta: pdhB.
  Enzyme N6-(dihydrolipoyl)lysine <=> Enzyme N6-(lipoyl)lysine. Enzyme N6-(dihydrolipoyl)lysine + NAD+ <=> Enzyme N6-(lipoyl)lysine + NADH + H+ (R07618, EC 1.8.1.4). Catalysed by dihydrolipoyl dehydrogenase: pdhD (MBOVPG45_0108).
  Dihydrolipoylprotein <=> Lipoylprotein. Dihydrolipoylprotein + NAD+ <=> Lipoylprotein + NADH + H+ (R03815, EC 1.8.1.4). Catalysed by dihydrolipoyl dehydrogenase: pdhD.
  (R)-Lipoate => Lipoyl-AMP. ATP + (R)-Lipoate <=> Diphosphate + Lipoyl-AMP (R07770, EC 6.3.1.20). Catalysed by lipoate---protein ligase: MBOVPG45_0009, MBOVPG45_0010, MBOVPG45_0068.
  Octanoic acid => [Lipoyl-carrier protein E2]-N6-octanoyl-L-lysine. ATP + Octanoic acid + Lipoyl-carrier protein E2 <=> [Lipoyl-carrier protein E2]-N6-octanoyl-L-lysine + AMP + Diphosphate (R12429, EC 6.3.1.20). Catalysed by lipoate---protein ligase: MBOVPG45_0009, MBOVPG45_0010, MBOVPG45_0068.
  (R)-Lipoate => Lipoylprotein. ATP + (R)-Lipoate + Glycine cleavage system H <=> Lipoylprotein + AMP + Diphosphate (R12433, EC 6.3.1.20). Catalysed by lipoate---protein ligase: MBOVPG45_0009, MBOVPG45_0010, MBOVPG45_0068.
  Dihydrolipoate => Dihydrolipoyl-AMP. ATP + Dihydrolipoate <=> Dihydrolipoyl-AMP + Diphosphate (R12434). Catalysed by lipoate---protein ligase: MBOVPG45_0009, MBOVPG45_0010, MBOVPG45_0068.
  (R)-Lipoate => Enzyme N6-(lipoyl)lysine. ATP + (R)-Lipoate + Lipoyl-carrier protein E2 <=> Enzyme N6-(lipoyl)lysine + AMP + Diphosphate (R12449, EC 6.3.1.20). Catalysed by lipoate---protein ligase: MBOVPG45_0009, MBOVPG45_0010, MBOVPG45_0068.

This pathway is Lipoic acid metabolism - Mycoplasmopsis bovis PG45.
KEGG pathway mbv00785
Class: Metabolism > Metabolism of cofactors and vitamins
